One subsystem of lane122s000601_bin.6.o (franciscozorrilla/soil_auxo), a genome-scale metabolic model of an organism or community that the file does not name: 30 reactions and 18 genes.
The model file names no subsystems; reactions are grouped by the subsystem or pathway that their identifiers have in BiGG, VMH, KEGG or MetaCyc, so a group may be only a fragment of its pathway.

1. D alanine D alanine dipeptidase, EC 3.4.13.22
   D-Alanyl-D-alanine + H2O -> 2 D-Alanine  (periplasm)

2. L-alanyl-gamma-glutamate epimerase, EC 5.1.1.20
   L-alanine-D-glutamate <-> L-alanine-L-glutamate  (cytosol)
   Genes: k141_21650_flag_1_multi_2_0000_len_3917_3

3. L-alanyl-gamma-L-glutamate peptidase, EC 3.4.13.18
   L-alanine-L-glutamate + H2O -> L-Alanine + L-Glutamate  (cytosol)

4. Murein D,D-endopeptidase (murein5px4p) (periplasm)
   H2O + Two disacharide linked murein units, pentapeptide crosslinked tetrapeptide (A2pm->D-ala) (middle of chain) -> Two linked disacharide pentapeptide and tetrapeptide murein units (uncrosslinked, middle of chain)  (periplasm)
   Genes: k141_406485_flag_1_multi_4_0000_len_3952_2

5. Murein D,D-endopeptidase (murein4px4px4p) (periplasm)
   H2O + Three disacharide linked murein units (tetrapeptide crosslinked tetrapeptide (A2pm->D-ala) & tetrapeptide corsslinked tetrapeptide (A2pm->D-ala)) (middle of chain) -> Three disacharide linked murein units (tetrapeptide crosslinked tetrapeptide (A2pm->D-ala), one uncrosslinked tetrapaptide) (middle of chain)  (periplasm)
   Genes: k141_406485_flag_1_multi_4_0000_len_3952_2

6. Murein lytic transglycosylase (murein4px4p4p) (periplasm)
   Three disacharide linked murein units (tetrapeptide crosslinked tetrapeptide (A2pm->D-ala), one uncrosslinked tetrapaptide) (middle of chain) -> N-Acetyl-D-glucosamine(anhydrous)N-Acetylmuramyl-tetrapeptide + Two disacharide linked murein units, tetrapeptide corsslinked tetrapeptide (A2pm->D-ala) (middle of chain)  (periplasm)
   Genes: k141_22997_flag_1_multi_4_0000_len_3524_4 or k141_366503_flag_1_multi_5_0000_len_2888_4

7. N-Acetyl-D-glucosamine(anhydrous)N-Acetylmuramyl-tetrapeptide amidase (periplasm)
   N-Acetyl-D-glucosamine(anhydrous)N-Acetylmuramyl-tetrapeptide + H2O -> L-alanine-D-glutamate-meso-2,6-diaminoheptanedioate-D-alanine + N-Acetyl-D-glucosamine(anhydrous)N-Acetylmuramic acid  (periplasm)
   Genes: k141_362046_flag_1_multi_3_0000_len_2793_1 or k141_74599_flag_1_multi_1_9630_len_3929_2

8. Tetrapeptide (LalaDgluMdapDala) transport via ABC system (periplasm)
   L-alanine-D-glutamate-meso-2,6-diaminoheptanedioate-D-alanine [periplasm] + ATP [cytosol] + H2O [cytosol] -> L-alanine-D-glutamate-meso-2,6-diaminoheptanedioate-D-alanine [cytosol] + ADP [cytosol] + H+ [cytosol] + Phosphate [cytosol]
   Genes: k141_413099_flag_1_multi_3_0000_len_5270_5 and k141_413099_flag_1_multi_3_0000_len_5270_6 and k141_668049_flag_1_multi_3_0000_len_5125_4

9. Tetrapeptide L,D-carboxypeptidase
   L-alanine-D-glutamate-meso-2,6-diaminoheptanedioate-D-alanine + H2O -> L-alanine-D-glutamate-meso-2,6-diaminoheptanedioate + D-Alanine  (cytosol)

10. UDP-N-acetylmuramate:L-alanyl-gamma-D-glutamyl-meso-diaminopimelate ligase
   L-alanine-D-glutamate-meso-2,6-diaminoheptanedioate + ATP + UDP-N-acetylmuramate -> ADP + H+ + Phosphate + UDP-N-acetylmuramoyl-L-alanyl-D-gamma-glutamyl-meso-2,6-diaminopimelate  (cytosol)

11. GlcNAc-anhMurNAc transport in via proton symport (periplasm)
   N-Acetyl-D-glucosamine(anhydrous)N-Acetylmuramic acid [periplasm] + H+ [periplasm] -> N-Acetyl-D-glucosamine(anhydrous)N-Acetylmuramic acid [cytosol] + H+ [cytosol]
   Genes: k141_616971_flag_1_multi_3_0000_len_9058_5

12. N-Acetyl-D-glucosamine(anhydrous)N-Acetylmuramyl beta -1,4-N-acetylglucosaminidase
   N-Acetyl-D-glucosamine(anhydrous)N-Acetylmuramic acid + H2O -> N-Acetyl-D-glucosamine + 1,6-anhydrous-N-Acetylmuramate  (cytosol)
   Genes: k141_479461_flag_1_multi_4_0000_len_4185_4

13. N-acetylglucosamine kinase, EC 2.7.1.59
   N-Acetyl-D-glucosamine + ATP -> N-Acetyl-D-glucosamine 6-phosphate + ADP + H+  (cytosol)

14. 1,6-anhydrous-N-Acetylmuramate kinase
   1,6-anhydrous-N-Acetylmuramate + ATP + H2O -> N-acetylmuramate 6-phosphate + ADP + H+  (cytosol)
   Genes: k141_549582_flag_1_multi_3_0000_len_5560_1

15. GlcNAc-anhMurNAc tetrapeptide transport in via proton symport (periplasm)
   N-Acetyl-D-glucosamine(anhydrous)N-Acetylmuramyl-tetrapeptide [periplasm] + H+ [periplasm] -> N-Acetyl-D-glucosamine(anhydrous)N-Acetylmuramyl-tetrapeptide [cytosol] + H+ [cytosol]
   Genes: k141_616971_flag_1_multi_3_0000_len_9058_5

16. N-Acetyl-D-glucosamine(anhydrous)N-Acetylmuramyl-tetrapeptide amidase
   N-Acetyl-D-glucosamine(anhydrous)N-Acetylmuramyl-tetrapeptide + H2O -> L-alanine-D-glutamate-meso-2,6-diaminoheptanedioate-D-alanine + N-Acetyl-D-glucosamine(anhydrous)N-Acetylmuramic acid  (cytosol)
   Genes: k141_514157_flag_1_multi_3_0000_len_6870_3 or k141_74599_flag_1_multi_1_9630_len_3929_2

17. N-Acetyl-D-glucosamine(anhydrous)N-Acetylmuramyl-tetrapeptide beta -1,4-N-acetylglucosaminidase
   N-Acetyl-D-glucosamine(anhydrous)N-Acetylmuramyl-tetrapeptide + H2O -> N-Acetyl-D-glucosamine + 1,6-anhydrous-N-Acetylmuramyl-tetrapeptide  (cytosol)
   Genes: k141_479461_flag_1_multi_4_0000_len_4185_4

18. Anhydrous-N-Acetylmuramyl-tetrapeptide amidase
   1,6-anhydrous-N-Acetylmuramyl-tetrapeptide + H2O -> L-alanine-D-glutamate-meso-2,6-diaminoheptanedioate-D-alanine + 1,6-anhydrous-N-Acetylmuramate  (cytosol)
   Genes: k141_514157_flag_1_multi_3_0000_len_6870_3 or k141_74599_flag_1_multi_1_9630_len_3929_2

19. Murein D,D-endopeptidase (murein4px4p) (periplasm)
   H2O + Two disacharide linked murein units, tetrapeptide corsslinked tetrapeptide (A2pm->D-ala) (middle of chain) -> Two linked disacharide tetrapeptide murein units (uncrosslinked, middle of chain)  (periplasm)
   Genes: k141_406485_flag_1_multi_4_0000_len_3952_2

20. Murein lytic transglycosylase (murein4p4p) (periplasm)
   Two linked disacharide tetrapeptide murein units (uncrosslinked, middle of chain) -> 2 N-Acetyl-D-glucosamine(anhydrous)N-Acetylmuramyl-tetrapeptide  (periplasm)
   Genes: k141_22997_flag_1_multi_4_0000_len_3524_4 or k141_366503_flag_1_multi_5_0000_len_2888_4

21. Murein L,D-endopeptidase (murein3px3p) (periplasm)
   H2O + Two disacharide linked murein units, tripeptide crosslinked tripeptide (A2pm->A2pm) (middle of chain) -> Two linked disacharide tripeptide murein units (uncrosslinked, middle of chain)  (periplasm)
   Genes: k141_423291_flag_1_multi_4_0000_len_6314_3 or k141_497840_flag_1_multi_3_0000_len_3335_3 or k141_527405_flag_1_multi_3_0000_len_6750_3 or k141_608326_flag_1_multi_2_0000_len_3517_3 or k141_608326_flag_1_multi_2_0000_len_3517_4

22. Murein lytic transglycosylase (murein3p3p) (periplasm)
   Two linked disacharide tripeptide murein units (uncrosslinked, middle of chain) -> 2 N-Acetyl-D-glucosamine(anhydrous)N-Acetylmuramyl-tripeptide  (periplasm)
   Genes: k141_22997_flag_1_multi_4_0000_len_3524_4 or k141_366503_flag_1_multi_5_0000_len_2888_4

23. N-Acetyl-D-glucosamine(anhydrous)N-Acetylmuramyl-tripeptide amidase (periplasm)
   N-Acetyl-D-glucosamine(anhydrous)N-Acetylmuramyl-tripeptide + H2O -> L-alanine-D-glutamate-meso-2,6-diaminoheptanedioate + N-Acetyl-D-glucosamine(anhydrous)N-Acetylmuramic acid  (periplasm)
   Genes: k141_362046_flag_1_multi_3_0000_len_2793_1 or k141_74599_flag_1_multi_1_9630_len_3929_2

24. Tripeptide (LalaDgluMdap) transport via ABC system (periplasm)
   L-alanine-D-glutamate-meso-2,6-diaminoheptanedioate [periplasm] + ATP [cytosol] + H2O [cytosol] -> L-alanine-D-glutamate-meso-2,6-diaminoheptanedioate [cytosol] + ADP [cytosol] + H+ [cytosol] + Phosphate [cytosol]
   Genes: k141_413099_flag_1_multi_3_0000_len_5270_5 and k141_413099_flag_1_multi_3_0000_len_5270_6

25. GlcNAc-anhMurNAc tripeptide transport in via proton symport (periplasm)
   N-Acetyl-D-glucosamine(anhydrous)N-Acetylmuramyl-tripeptide [periplasm] + H+ [periplasm] -> N-Acetyl-D-glucosamine(anhydrous)N-Acetylmuramyl-tripeptide [cytosol] + H+ [cytosol]
   Genes: k141_616971_flag_1_multi_3_0000_len_9058_5

26. N-Acetyl-D-glucosamine(anhydrous)N-Acetylmuramyl-tripeptide amidase
   N-Acetyl-D-glucosamine(anhydrous)N-Acetylmuramyl-tripeptide + H2O -> L-alanine-D-glutamate-meso-2,6-diaminoheptanedioate + N-Acetyl-D-glucosamine(anhydrous)N-Acetylmuramic acid  (cytosol)
   Genes: k141_514157_flag_1_multi_3_0000_len_6870_3 or k141_74599_flag_1_multi_1_9630_len_3929_2

27. N-Acetyl-D-glucosamine(anhydrous)N-Acetylmuramyl-tripeptide beta -1,4-N-acetylglucosaminidase
   N-Acetyl-D-glucosamine(anhydrous)N-Acetylmuramyl-tripeptide + H2O -> N-Acetyl-D-glucosamine + 1,6-anhydrous-N-Acetylmuramyl-tripeptide  (cytosol)
   Genes: k141_479461_flag_1_multi_4_0000_len_4185_4

28. Anhydrous-N-Acetylmuramyl-tripeptide amidase
   1,6-anhydrous-N-Acetylmuramyl-tripeptide + H2O -> L-alanine-D-glutamate-meso-2,6-diaminoheptanedioate + 1,6-anhydrous-N-Acetylmuramate  (cytosol)
   Genes: k141_514157_flag_1_multi_3_0000_len_6870_3 or k141_74599_flag_1_multi_1_9630_len_3929_2

29. Murein L,D-endopeptidase (murein5px3p) (periplasm)
   H2O + Two disacharide linked murein units, pentapeptide corsslinked tripeptide (A2pm->A2pm) (middle of chain) -> Two linked disacharide pentapeptide and tripeptide murein units (uncrosslinked, middle of chain)  (periplasm)
   Genes: k141_423291_flag_1_multi_4_0000_len_6314_3 or k141_497840_flag_1_multi_3_0000_len_3335_3 or k141_527405_flag_1_multi_3_0000_len_6750_3 or k141_608326_flag_1_multi_2_0000_len_3517_3 or k141_608326_flag_1_multi_2_0000_len_3517_4

30. Murein lytic transglycosylase (murein4p3p) (periplasm)
   Two linked disacharide tetrapeptide and tripeptide murein units (uncrosslinked, middle of chain) -> N-Acetyl-D-glucosamine(anhydrous)N-Acetylmuramyl-tripeptide + N-Acetyl-D-glucosamine(anhydrous)N-Acetylmuramyl-tetrapeptide  (periplasm)
   Genes: k141_22997_flag_1_multi_4_0000_len_3524_4 or k141_366503_flag_1_multi_5_0000_len_2888_4

Subsystem: Murein Recycling